KBase model GCF_000007925.1: Phenylalanine, tyrosine and tryptophan biosynthesis
Organism: Prochlorococcus marinus subsp. marinus str. CCMP1375
19 reactions and 17 genes.
The model file names no subsystems; reactions are grouped by the subsystem or pathway that their identifiers have in BiGG, VMH, KEGG or MetaCyc, so a group may be only a fragment of its pathway.

reaction | equation | compartment | EC | gene rule | PMID
rxn00526_c0: L-arogenate:NADP+ oxidoreductase | NADP + Pretyrosine => NADPH + CO2 + L-Tyrosine | cytosol | 1.3.1.78, 1.3.1.79 | Pro_1719 | -
rxn01739_c0: ATP:shikimate 3-phosphotransferase | ATP + Shikimate <=> ADP + H+ + 3-phosphoshikimate | cytosol | 2.7.1.71 | Pro_0128 | -
rxn02476_c0: Phosphoenolpyruvate:3-phosphoshikimate 5-O-(1-carboxyvinyl)-transferase | Phosphoenolpyruvate + 3-phosphoshikimate <=> Phosphate + 5-O--1-Carboxyvinyl-3-phosphoshikimate | cytosol | 2.5.1.19 | Pro_1048 | -
rxn01255_c0: 5-O-(1-Carboxyvinyl)-3-phosphoshikimate phosphate-lyase (chorismate-forming) | 5-O--1-Carboxyvinyl-3-phosphoshikimate => Phosphate + Chorismate | cytosol | 4.2.3.5 | Pro_0253 | -
rxn00727_c0: Chorismate pyruvate-lyase (amino-accepting) | L-Glutamine + Chorismate => Pyruvate + L-Glutamate + H+ + Anthranilate | cytosol | 4.1.3.27 | Pro_0209 and Pro_1732 | -
rxn00791_c0: N-(5-Phospho-D-ribosyl)anthranilate:pyrophosphate phosphoribosyl-transferase | Anthranilate + PRPP => PPi + H+ + N-5-phosphoribosyl-anthranilate | cytosol | 2.4.2.18 | Pro_0744 | -
rxn02508_c0: N-(5-Phospho-beta-D-ribosyl)anthranilate ketol-isomerase | N-5-phosphoribosyl-anthranilate <=> 1-(2-carboxyphenylamino)-1-deoxyribulose 5-phosphate | cytosol | 5.3.1.24 | Pro_0538 | -
rxn02507_c0: 1-(2-Carboxyphenylamino)-1-deoxy-D-ribulose-5-phosphate carboxy-lyase(cyclizing) | H+ + 1-(2-carboxyphenylamino)-1-deoxyribulose 5-phosphate => H2O + CO2 + Indoleglycerol phosphate | cytosol | 4.1.1.48 | Pro_1371 | -
rxn01682_c0: (1S,2R)-1-C-(indol-3-yl)glycerol 3-phosphate D-glyceraldehyde-3-phosphate-lyase | Indoleglycerol phosphate <=> Glyceraldehyde3-phosphate + indol | cytosol | 4.1.2.8, 4.2.1.20 | Pro_0188 and Pro_0574 | -
rxn00474_c0: L-serine hydro-lyase (adding indole; L-tryptophan-forming) | L-Serine + indol => H2O + L-Tryptophan | cytosol | 4.2.1.122, 4.2.1.20 | Pro_0188 and Pro_0574 | -
rxn01256_c0: Chorismate pyruvatemutase | Chorismate => Prephenate | cytosol | 5.4.99.5 | Pro_1297 | -
rxn01000_c0: prephenate hydro-lyase (decarboxylating; phenylpyruvate-forming) | H+ + Prephenate => H2O + CO2 + Phenylpyruvate | cytosol | 4.2.1.51, 4.2.1.91 | Pro_1660 | -
rxn01269_c0: Prephenate:NADP+ oxidoreductase(decarboxylating) | NADP + Prephenate => NADPH + CO2 + p-hydroxyphenylpyruvate | cytosol | 1.3.1.13 | - | -
rxn00726_c0: chorismate pyruvate-lyase (amino-accepting; anthranilate-forming) | NH3 + Chorismate => H2O + Pyruvate + H+ + Anthranilate | cytosol | 4.1.3.27 | Pro_0209 and Pro_1732 | -
rxn01740_c0: Shikimate:NADP+ 3-oxidoreductase | NADP + Shikimate <=> NADPH + H+ + 3-Dehydroshikimate | cytosol | 1.1.1.25, 1.1.1.282 | Pro_1872 | -
rxn01332_c0: Phosphoenolpyruvate:D-erythrose-4-phosphate C-(1-carboxyvinyl)transferase (phosphate hydrolysing, 2-carboxy-2-oxoethyl-forming) | H2O + Phosphoenolpyruvate + D-Erythrose4-phosphate => Phosphate + DAHP | cytosol | 2.5.1.54, 4.1.2.15 | Pro_1865 | -
rxn02212_c0: 2-Dehydro-3-deoxy-D-arabino-heptonate 7-phosphate phosphate-lyase (cyclyzing) | DAHP => Phosphate + 5-Dehydroquinate | cytosol | 4.2.3.4 | Pro_1009 | -
rxn02213_c0: 3-Dehydroquinate hydro-lyase | 5-Dehydroquinate => H2O + 3-Dehydroshikimate | cytosol | 4.2.1.10 | Pro_0384 | -
rxn00525_c0: L-arogenate:NAD+ oxidoreductase | NAD + Pretyrosine => NADH + CO2 + L-Tyrosine | cytosol | 1.3.1.43, 1.3.1.79 | Pro_1719 | -